KBase model GCF_000195835.1: Exchange and demand reactions
Organism: Mycobacterium tuberculosis variant bovis AF2122/97
68 reactions.

Boundary reactions, extracellular space, leaves the system: Arsenate; Gly-Gln; CO2; Gly-Tyr; Gly-Phe; Glycine; L-Serine; Amylotriose; Glycerol-3-phosphate; ala-L-asp-L; Gly-Cys; BET; ala-L-glu-L; D-Alanine; Nitrate; Gly-Leu; L-Lysine; GABA; Hg2+; gly-glu-L; met-L-ala-L; Maltose; Nitrite; D-Serine; Ala-His; Gly-Met; Choline; Cys-Gly; Maltohexaose; H2S2O3; ala-L-Thr-L; 4-Hydroxy-benzylalcohol; L-Glutamine; Fe(III)dicitrate; Ala-Gln; Cd2+; Arsenite; gly-pro-L; L-alanylglycine; Ala-Leu; gly-asn-L; gly-asp-L; PPi; L-Arabinose; Pb; Citrate; L-Proline.

Boundary reactions, extracellular space, both ways: Co2+; Zn2+; Mg; Mn2+; Cl-; fe3; D-Glucose; NH3; Ni2+; Na+; Phosphate; Ca2+; K+; O2; H+; H2O; Cu2+; Sulfate.

Boundary reactions, cytosol, leaves the system: glycogen(n-1); S-Adenosyl-4-methylthio-2-oxobutanoate; Biomass.